# Pentose phosphate pathway - Ureaplasma parvum serovar 3 ATCC 27815
KEGG pathway upa00030
Organism: Ureaplasma parvum serovar 3 ATCC 27815 (Prokaryotes > Bacteria > Mycoplasmatota > Ureaplasma)
Genes are placed on KEGG's reference pathway by orthology. The organism may not use every step.
Class: Metabolism > Carbohydrate metabolism

The pentose phosphate pathway is a process of glucose turnover that produces NADPH as reducing equivalents and pentoses as essential parts of nucleotides. There are two different phases in the pathway. One is irreversible oxidative phase in which glucose-6P is converted to ribulose-5P by oxidative decarboxylation, and NADPH is generated. The other is reversible non-oxidative phase in which phosphorylated sugars are interconverted to generate xylulose-5P, ribulose-5P, and ribose-5P. Phosphoribosyl pyrophosphate (PRPP) formed from ribose-5P is an activated compound used in the biosynthesis of histidine and purine/pyrimidine nucleotides. This pathway map also shows the Entner-Doudoroff pathway where 6-P-gluconate is dehydrated and then cleaved into pyruvate and glyceraldehyde-3P.

[Pentose phosphate pathway, non-oxidative phase, fructose-6P => ribose-5P (module M00007, partly present)]
Step 1: D-Fructose 6-phosphate + D-Glyceraldehyde 3-phosphate <=> D-Erythrose 4-phosphate + D-Xylulose 5-phosphate (R01067, EC 2.2.1.1). Catalysed by transketolase: tkt (UPA3_0625).
Step 2: D-Erythrose 4-phosphate + D-Fructose 6-phosphate <=> Sedoheptulose 7-phosphate + D-Glyceraldehyde 3-phosphate. Reaction R08575. No gene is listed for this step.
Step 3: Sedoheptulose 7-phosphate + D-Glyceraldehyde 3-phosphate <=> D-Ribose 5-phosphate + D-Xylulose 5-phosphate (R01641, EC 2.2.1.1). Catalysed by transketolase: tkt.
Step 4: D-Xylulose 5-phosphate <=> D-Ribulose 5-phosphate. D-Ribulose 5-phosphate <=> D-Xylulose 5-phosphate (R01529, EC 5.1.3.1). Catalysed by ribulose-phosphate 3-epimerase: UPA3_0475.
Step 5: D-Ribulose 5-phosphate <=> D-Ribose 5-phosphate. D-Ribose 5-phosphate <=> D-Ribulose 5-phosphate (R01056, EC 5.3.1.6). Catalysed by ribose 5-phosphate isomerase B: UPA3_0006.

[Formaldehyde assimilation, ribulose monophosphate pathway (module M00345, partly present)]
Step 1: D-Ribulose 5-phosphate + Formaldehyde <=> D-arabino-Hex-3-ulose 6-phosphate. Reaction R05338. No gene is listed for this step.
Step 2: D-arabino-Hex-3-ulose 6-phosphate <=> D-Fructose 6-phosphate. Reaction R05339. No gene is listed for this step.
Step 3: D-Fructose 6-phosphate => D-Fructose 1,6-bisphosphate. ATP + D-Fructose 6-phosphate <=> ADP + D-Fructose 1,6-bisphosphate (R00756, EC 2.7.1.11). Catalysed by 6-phosphofructokinase 1: UPA3_0192.
Step 4: D-Fructose 1,6-bisphosphate <=> D-Glyceraldehyde 3-phosphate. D-Fructose 1,6-bisphosphate <=> Glycerone phosphate + D-Glyceraldehyde 3-phosphate (R01068, EC 4.1.2.13). Catalysed by fructose-bisphosphate aldolase, class II: fba (UPA3_0636).

[Further reactions]
  D-Ribose 5-phosphate <=> 5-Phospho-alpha-D-ribose 1-diphosphate. ATP + D-Ribose 5-phosphate <=> AMP + 5-Phospho-alpha-D-ribose 1-diphosphate (R01049, EC 2.7.6.1). Catalysed by ribose-phosphate pyrophosphokinase: prs (UPA3_0199).
  D-Glyceraldehyde 3-phosphate => 3-Phospho-D-glycerate. D-Glyceraldehyde 3-phosphate + NADP+ + H2O <=> 3-Phospho-D-glycerate + NADPH + H+ (R01058, EC 1.2.1.9). Catalysed by glyceraldehyde-3-phosphate dehydrogenase (NADP+): UPA3_0378.
  2-Deoxy-D-ribose 5-phosphate <=> D-Glyceraldehyde 3-phosphate. 2-Deoxy-D-ribose 5-phosphate <=> D-Glyceraldehyde 3-phosphate + Acetaldehyde (R01066, EC 4.1.2.4). Catalysed by deoxyribose-phosphate aldolase: deoC (UPA3_0624).

[Compounds on the reference map, across all species]
Pyruvate; D-Glucose; D-Fructose 6-phosphate; D-Ribose 5-phosphate; D-Glyceraldehyde 3-phosphate; 5-Phospho-alpha-D-ribose 1-diphosphate; D-Ribose; 3-Phospho-D-glycerate; D-Glucono-1,5-lactone; D-Ribulose 5-phosphate; 2-Dehydro-3-deoxy-D-gluconate; beta-D-Glucose; D-Xylulose 5-phosphate; D-Gluconic acid; D-Glycerate; D-Erythrose 4-phosphate; 6-Phospho-D-gluconate; D-Fructose 1,6-bisphosphate; D-Glyceraldehyde; alpha-D-Ribose 1-phosphate; 2-Phospho-D-glycerate; alpha-D-Glucose 6-phosphate; 2-Deoxy-D-ribose 1-phosphate; 2-Deoxy-D-ribose 5-phosphate; D-Ribose 1,5-bisphosphate; beta-D-Glucose 6-phosphate; D-Ribulose 1,5-bisphosphate; 6-Phospho-2-dehydro-D-gluconate; D-Glucono-1,5-lactone 6-phosphate; Deoxyribose; Sedoheptulose; 2-Amino-2-deoxy-D-gluconate; 2-Dehydro-3-deoxy-6-phospho-D-gluconate; Sedoheptulose 7-phosphate; D-arabino-Hex-3-ulose 6-phosphate; 2-Keto-D-gluconic acid; D-Glucosaminate-6-phosphate

[Modules complete in this genome]
  PRPP biosynthesis, ribose-5P => PRPP (M00005)

[Related pathways]
  Glycolysis / Gluconeogenesis; Purine metabolism; Pyrimidine metabolism
